Lachnobacterium_bovis_NK4B19_[LacbovNK4B19_FD]-draft (thh32/MiMiC2): ppGpp biosynthesis
Organism: Lachnobacterium bovis NK4B19
3 reactions and 1 gene.

1. ATP:GTP 3'-diphosphotransferase (rxn00303_c0), EC 2.7.6.5
   ATP + GTP → 2 H+ + AMP + Guanosine 5'-triphosphate,3'-diphosphate  (cytosol)
   Genes: scaffold00013_40901_42892

2. GDP diphosphokinase (rxn08598_c0), EC 2.7.6.5
   ATP + GDP → 2 H+ + AMP + Guanosine 3',5'-bis(diphosphate)  (cytosol)
   Genes: scaffold00013_40901_42892

3. guanosine-3',5'-bis(diphosphate) 3'-diphosphohydrolase (rxn00242_c0), EC 3.1.7.2
   H2O + Guanosine 3',5'-bis(diphosphate) → PPi + GDP  (cytosol)
   Genes: scaffold00013_40901_42892